Caprolactam degradation - Thalassolituus oleivorans R6-15
KEGG pathway tor00930
Organism: Thalassolituus oleivorans R6-15 (Prokaryotes > Bacteria > other Gammaproteobacteria > Thalassolituus)
Derived from the reference map by orthology, which does not show that the pathway is active here.
Class: Metabolism > Xenobiotics biodegradation and metabolism

Reactions
  epsilon-Caprolactone => 6-Hydroxyhexanoic acid. epsilon-Caprolactone + H2O <=> 6-Hydroxyhexanoic acid (R03751, EC 3.1.1.83). Catalysed by epsilon-lactone hydrolase: R615_16050.
  5-Carboxy-2-pentenoyl-CoA => (3S)-3-Hydroxyadipyl-CoA. 5-Carboxy-2-pentenoyl-CoA + H2O <=> (3S)-3-Hydroxyadipyl-CoA (R06942, EC 4.2.1.17). Catalysed by 3-hydroxyacyl-CoA dehydrogenase / enoyl-CoA hydratase / 3-hydroxybutyryl-CoA epimerase: R615_13825; 3-hydroxyacyl-CoA dehydrogenase / enoyl-CoA hydratase / 3-hydroxybutyryl-CoA epimerase / enoyl-CoA isomerase: fadB (R615_11675).
  (3S)-3-Hydroxyadipyl-CoA => 3-Oxoadipyl-CoA. (3S)-3-Hydroxyadipyl-CoA + NAD+ <=> 3-Oxoadipyl-CoA + NADH + H+ (R06941, EC 1.1.1.35). Catalysed by 3-hydroxyacyl-CoA dehydrogenase / enoyl-CoA hydratase / 3-hydroxybutyryl-CoA epimerase: R615_13825; 3-hydroxyacyl-CoA dehydrogenase / enoyl-CoA hydratase / 3-hydroxybutyryl-CoA epimerase / enoyl-CoA isomerase: fadB.
  Cyclohexane => Cyclohexanol. Cyclohexane + Oxygen + NADH + H+ <=> Cyclohexanol + NAD+ + H2O (R06945, EC 1.14.15.3). Catalysed by alkane 1-monooxygenase: R615_11545, R615_10390.
